One subsystem of 43771.9 (emmamglass/Bacterial_Pathogens_GENRE_Database), a genome-scale metabolic model of Corynebacterium urealyticum: 29 reactions and 35 genes.
The model file names no subsystems; reactions are grouped by the subsystem or pathway that their identifiers have in BiGG, VMH, KEGG or MetaCyc, so a group may be only a fragment of its pathway.
The model names genes by KEGG entries, such as cur:cu0915. These are probably homologs, not this organism's own genes.

1. RXN-10642, EC 4.1.1.37
   UroporphyrinogenI + 4 H+ → CoproporphyrinogenI + 4 CO2  (cytosol)
   Genes: cur:cu0915

2. S-Adenosyl-L-Methionine:Cobalt-Precorrin-5B (C1)-Methyltransferase, EC 2.1.1.195
   Cobalt-precorrin 5B + S-Adenosyl-L-methionine ⇌ Cobalt-precorrin 6 + S-Adenosyl-homocysteine + H+  (cytosol)
   Genes: pth:PTH_0951 or fpra:CG447_11805 or fpr:FP2_02770 or fpa:FPR_29210

3. Uroporphyrinogen Methyltransferase, EC 2.1.1.107
   2 S-Adenosyl-L-methionine + UroporphyrinogenIII ⇌ Precorrin 2 + 2 S-Adenosyl-homocysteine + H+  (cytosol)
   Genes: cur:cu0843 or nsn:EXE58_17885 or cur:cu0226

4. Precorrin 5 <=> Precorrin 6X, EC 2.1.1.152
   Precorrin 5 + H2O + S-Adenosyl-L-methionine ⇌ Precorrin 6A + S-Adenosyl-homocysteine + Acetate + 2 H+  (cytosol)
   Genes: mbry:B1812_16085

5. S-Adenosyl-L-methionine:uroporphyrin-III C-methyltransferase, EC 1.3.1.76
   NAD + Precorrin 2 ⇌ NADH + 2 H+ + Sirohydrochlorin  (cytosol)
   Genes: nsn:EXE58_17885

6. Anaerobic Cobalt Chelatase, EC 4.99.1.3
   Co2+ + Sirohydrochlorin ⇌ Cobalt-precorrin 2 + 2 H+  (cytosol)
   Genes: cdx:CDES_12595 or kal:KALB_1452

7. Sirohydrochlorin Ferrochelatase, EC 4.99.1.4
   Sirohydrochlorin + Fe2+ ⇌ Siroheme + 2 H+  (cytosol)
   Genes: nsn:EXE58_17885

8. CobT, EC 2.4.2.21
   Dimethylbenzimidazole + Nicotinate ribonucleotide ⇌ Niacin + alpha-Ribazole 5'-phosphate + H+  (cytosol)
   Genes: cur:cu1243

9. alpha-ribazole 5-phosphate phosphatase, EC 3.1.3.73
   H2O + alpha-Ribazole 5'-phosphate → alpha-Ribazole + Phosphate  (cytosol)
   Genes: aer:AERYTH_11120 or cur:cu1297 or sesp:BN6_09660

10. rxn11665
   Mg-Protoporphyrin IX 13-monomethyl ester + H2O + A ⇌ 13(1)-Hydroxy-Mg-protoporphyrin IX 13-monomethyl ester + AH2  (cytosol)
   Genes: dal:Dalk_1168 or cyj:Cyan7822_3999 or dcb:C3Y92_01135

11. rxn11666
   13(1)-Hydroxy-Mg-protoporphyrin IX 13-monomethyl ester + A ⇌ 13(1)-Oxo-Mg-protoporphyrin IX 13-monomethyl ester + AH2  (cytosol)
   Genes: dal:Dalk_1168 or cyj:Cyan7822_3999 or dcb:C3Y92_01135

12. rxn11667
   13(1)-Oxo-Mg-protoporphyrin IX 13-monomethyl ester + A ⇌ Divinylprotochlorophyllide + AH2  (cytosol)
   Genes: dal:Dalk_1168 or cyj:Cyan7822_3999 or dcb:C3Y92_01135

13. rxn11593
   CoproporphyrinogenIII + 3 A ⇌ Coproporphyrin III + 3 AH2  (cytosol)
   Genes: cur:cu0916

14. precorrin-8X methylmutase, EC 5.4.1.2, 5.4.99.60
   Cobalt-precorrin 8 ⇌ Cobyrinate + H+  (cytosol)
   Genes: oni:Osc7112_1118

15. Precorrin 8X 11,12-methylmutase, EC 5.4.1.2, 5.4.99.61
   Precorrin 8 + 3 H+ ⇌ Hydrogenobyrinate  (cytosol)
   Genes: oni:Osc7112_1118

16. Ferroxidase, Iron Ii:Oxygen Oxidoreductase, EC 1.16.3.1
   O2 + 4 H+ + 4 Fe2+ ⇌ 4 fe3 + 2 H2O  (cytosol)
   Genes: bsol:FSW04_14200

17. Uroporphyrinogen Iii Decarboxylase, EC 4.1.1.37
   UroporphyrinogenIII + 4 H+ → 4 CO2 + CoproporphyrinogenIII  (cytosol)
   Genes: cur:cu0915

18. Coproporphyrinogen-Iii:S-Adenosyl-L-Methionine Oxidoreductase(Decarboxylating), EC 1.3.98.3, 1.3.99.22
   2 S-Adenosyl-L-methionine + CoproporphyrinogenIII ⇌ ProtoporphyrinogenIX + 2 CO2 + 2 L-Methionine + 2 5'-Deoxyadenosine  (cytosol)
   Genes: sti:Sthe_2394 or csr:Cspa_c34350

19. Protoporphyrinogen Oxidase (Ppox), EC 1.3.3.4
   3 O2 + 2 ProtoporphyrinogenIX ⇌ 6 H2O + 2 Protoporphyrin  (cytosol)
   Genes: cur:cu0916

20. Magnesium-protoporphyrin IX chelatase, EC 6.6.1.1
   Mg + Protoporphyrin + H2O + ATP ⇌ Mg-protoporphyrin IX + ADP + Phosphate + 3 H+  (cytosol)
   Genes: bos:BSY19_4066

21. FCLT, EC 4.99.1.1
   Fe2+ + Protoporphyrin ⇌ Heme + 2 H+  (cytosol)
   Genes: pad:TIIST44_06240 or acij:JS278_00702 or cur:cu1887

22. Heme O Biosynthesis, EC 2.5.1.-
   H2O + Heme + Farnesyldiphosphate ⇌ PPi + H+ + hemeO  (cytosol)
   Genes: cur:cu1000

23. rxn05121
   hemeO ⇌ hemeA  (cytosol)
   Genes: cur:cu1002

24. Glutamate--Trna Ligase, EC 6.1.1.17, 6.1.1.24
   tRNA-Glu + ATP + L-Glutamate ⇌ L-Glutamyl-tRNA-Glu + PPi + AMP + H+  (cytosol)
   Genes: cur:cu1930 or cur:cu0770

25. L-Glutamate-Semialdehyde: Nadp+ Oxidoreductase(L-Glutamyl-Trna(Glu)-Forming), EC 1.2.1.70
   NADPH + H+ + L-Glutamyl-tRNA-Glu ⇌ NADP + L-Glutamate1-semialdehyde + tRNA-Glu  (cytosol)
   Genes: cur:cu0224

26. (S)-4-Amino-5-oxopentanoate 4,5-aminomutase, EC 5.4.3.8
   L-Glutamate1-semialdehyde ⇌ 5-Aminolevulinate  (cytosol)
   Genes: cur:cu0232

27. 5-Aminolevulinate hydro-lyase(adding 5-aminolevulinate and, EC 4.2.1.24
   2 5-Aminolevulinate → 2 H2O + H+ + Porphobilinogen  (cytosol)
   Genes: cur:cu0229

28. (4-[2-carboxyethyl]-3-[carboxymethyl]pyrrol-2-yl)methyltransferase (hydrolysing), EC 2.5.1.61, 4.3.1.8
   4 Porphobilinogen + H2O → Hydroxymethylbilane + 4 NH3  (cytosol)
   Genes: cur:cu0225

29. Hydroxymethylbilane hydro-lyase(cyclizing), EC 4.2.1.75
   Hydroxymethylbilane ⇌ H2O + UroporphyrinogenIII  (cytosol)
   Genes: cur:cu0226

Genes: cur:cu0915, cur:cu1002, bos:BSY19_4066, pth:PTH_0951, fpra:CG447_11805, fpr:FP2_02770, fpa:FPR_29210, cur:cu0843, nsn:EXE58_17885, cur:cu0226, cur:cu1243, pad:TIIST44_06240, acij:JS278_00702, cur:cu1887, mbry:B1812_16085, sti:Sthe_2394, csr:Cspa_c34350, dal:Dalk_1168, cyj:Cyan7822_3999, dcb:C3Y92_01135, oni:Osc7112_1118, cdx:CDES_12595, kal:KALB_1452, cur:cu1930, cur:cu0770, cur:cu0225, bsol:FSW04_14200, cur:cu0916, cur:cu1000, aer:AERYTH_11120, cur:cu1297, sesp:BN6_09660, cur:cu0229, cur:cu0232, cur:cu0224

Subsystem: Porphyrin and chlorophyll metabolism